Novobiocin biosynthesis in Streptomyces griseus subsp. griseus (strain JCM 4626 / NBRC 13350)
Subsystem of Path2Models BMID000000140768, a genome-scale metabolic model of Streptomyces griseus subsp. griseus (strain JCM 4626 / NBRC 13350). It holds 2 reactions and 4 genes.
The model assigns no subsystems; reactions are grouped by the KEGG pathway of their KEGG reaction, so a group may be only a fragment of its pathway. Arrows are two-way because the pipeline did not curate directions.

reaction | equation | compartment | EC | gene rule | PMID
L-tyrosine:2-oxoglutarate aminotransferase | 2-oxoglutarate + L-tyrosine zwitterion <-> 3-(4-hydroxyphenyl)pyruvate + L-glutamate | intracellular | 2.6.1.1, 2.6.1.5, 2.6.1.57, 2.6.1.9 | SGR_3484 or SGR_3647 or SGR_5451 | -
Prephenate:NAD+ oxidoreductase(decarboxylating) | prephenate + NAD(+) <-> NADH(2-) + CO(2) + 3-(4-hydroxyphenyl)pyruvate | intracellular | 1.3.1.12, 1.3.1.43, 1.3.1.52 | SGR_5738 | -